Reactions with no subsystem in Saccharomyces cerevisiae S288C (part 85 of 128)
Subsystem of modelSCE_Inulinase (edkerk/pcSecYeastSpecies), a genome-scale metabolic model of Saccharomyces cerevisiae S288C. It holds 21267 reactions and 874 genes.

- YOR321W_M9_misf → YOR321W_M9_misf_G1 in the endoplasmic reticulum. YOR321W M9 ERAD2B, no gene assigned.
- 3 H2O + YOR321W_M9_misf_G1 → 3 D-mannose + YOR321W_M9_misf_G2 in the endoplasmic reticulum. YOR321W_M9_ER demanosylation_s_ERAD3A_sec_Mns1p_complex, no gene assigned.
- 3 H2O + YOR321W_M9_misf_G2 → 3 D-mannose + YOR321W_M9_misf_G3 in the endoplasmic reticulum. YOR321W_M9_ERNG_FL_NG_Htm1p_Pdi1P complex ER demanosylation, no gene assigned.
- YOR321W_M9_misf_G3 → YOR321W_M9_misf_G4 in the endoplasmic reticulum. YOR321W M9 GPImisfoldII, no gene assigned.
- YOR321W_M9_misf_G4 → YOR321W_M9_misf_G5 in the endoplasmic reticulum. YOR321W M9 sec Cue1p Ubc6p Ubc7p Hrd1p Hrd3p Der1p complex, no gene assigned.
- YOR321W_M9_misf_G4 → YOR321W_M9_misf_G5 in the endoplasmic reticulum. YOR321W M9 ERADM2 sec Cue1p Ubc6p Ubc7p Doa10p complex, no gene assigned.
- YOR321W_M9_misf → YOR321W_M9_misf2 in the endoplasmic reticulum. YOR321W M9 cycle accumulation, no gene assigned.
- 190 H2O + 190 ATP + YOR321W_M9_misf2 → 190 H+ + 190 phosphate + 190 ADP + YOR321W_M9_misfolding_acc in the endoplasmic reticulum. YOR321W M9 cycle accumulation sec acc kar2p complex, no gene assigned.
- YOR332W_peptide → YOR332W_translocate_1 in the cytoplasm. YOR332W_Post_translation_PSTA_sec_RAC_complex, no gene assigned.
- H2O + ATP + YOR332W_translocate_1 → H+ + phosphate + ADP + YOR332W_translocate_2 in the cytoplasm. YOR332W_Post_translation_PSTA_sec_Ssa1_Ydj1_Snl1_complex, no gene assigned.
- YOR332W_translocate_2 → YOR332W_translocate_3 in the cytoplasm. YOR332W_Post_translation_PSTA_sec_SEC61SEC63C_complex, no gene assigned.
- YOR335C_peptide → YOR335C_folding in the cytoplasm. YOR335C folding into c, no gene assigned.
- YOR335C_folding → YOR335C_misfolding in the cytoplasm. YOR335C Misfolding, no gene assigned.
- YOR335C_misfolding → YOR335C_subunit in the cytoplasm. YOR335C Misfolding, no gene assigned.
- 1245 H2O + 1245 ATP + YOR335C_subunit → 1245 H+ + 1245 phosphate + 78 L-glutamate + 11 L-methionine + 68 L-alanine + 26 L-glutamine + 1245 ADP + 73 L-aspartate + 76 L-glycine + 35 L-arginine + 50 L-asparagine + 50 L-serine + 7 L-cysteine + 16 L-histidine + 56 L-isoleucine + 38 L-proline + 48 L-threonine + 8 L-tryptophan + 35 L-tyrosine + 79 L-leucine + 91 L-lysine + 53 L-phenylalanine + 61 L-valine in the cytoplasm. r_YOR335C_subunit_degradation, no gene assigned.
- YOR347C_peptide → YOR347C_folding in the cytoplasm. YOR347C folding into c, no gene assigned.
- YOR347C_folding → YOR347C_misfolding in the cytoplasm. YOR347C Misfolding, no gene assigned.
- YOR347C_misfolding → YOR347C_subunit in the cytoplasm. YOR347C Misfolding, no gene assigned.
- 657 H2O + 657 ATP + YOR347C_subunit → 657 H+ + 657 phosphate + 23 L-glutamate + 12 L-methionine + 45 L-alanine + 19 L-glutamine + 657 ADP + 34 L-aspartate + 37 L-glycine + 29 L-arginine + 24 L-asparagine + 31 L-serine + 5 L-cysteine + 11 L-histidine + 45 L-isoleucine + 22 L-proline + 35 L-threonine + L-tryptophan + 11 L-tyrosine + 45 L-leucine + 25 L-lysine + 17 L-phenylalanine + 36 L-valine in the cytoplasm. r_YOR347C_subunit_degradation, no gene assigned.
- YOR348C_peptide → YOR348C_translocate_1 in the cytoplasm. YOR348C_Post_translation_PSTA_sec_RAC_complex, no gene assigned.
- H2O + ATP + YOR348C_translocate_1 → H+ + phosphate + ADP + YOR348C_translocate_2 in the cytoplasm. YOR348C_Post_translation_PSTA_sec_Ssa1_Ydj1_Snl1_complex, no gene assigned.
- YOR348C_translocate_2 → YOR348C_translocate_3 in the cytoplasm. YOR348C_Post_translation_PSTA_sec_SEC61SEC63C_complex, no gene assigned.
- 2 Glucose(3)Mannose(9)GlucoseNAc(2)-PP-dolichol + YOR348C → 2 dolichyl phosphate + YOR348C_G3M9 in the endoplasmic reticulum. YOR348C_ERNG_NG_OSTC_complex ER N-glycosylation, no gene assigned.
- 2 H2O + YOR348C_G3M9 → 2 D-glucose + YOR348C_G2M9 in the endoplasmic reticulum. YOR348C_ERNG_FLI_NG_Cwh41p_complex ER Glycan trimming I, no gene assigned.
- 2 H2O + YOR348C_G2M9 → 2 D-glucose + YOR348C_G1M9 in the endoplasmic reticulum. YOR348C_ERNG_FLII_NG_Rot2p_complex ER Glycan trimming II, no gene assigned.
- 2 H2O + YOR348C_G1M9 → 2 D-glucose + YOR348C_M9 in the endoplasmic reticulum. YOR348C_ERNG_FLIII_NG_Rot2p_complex ER Glycan trimming III, no gene assigned.
- 2 H2O + YOR348C_M9 → 2 D-mannose + YOR348C_M8 in the endoplasmic reticulum. YOR348C_ERNG_FLIV_NG_Mns1p_complex ER demanosylation I, no gene assigned.
- H2O + GTP + YOR348C_M8 → H+ + phosphate + GDP + YOR348C_M8_COP_coated in the endoplasmic reticulum. YOR348C_M8_COPII_TransM_ERGL1B_sec_Sec12p_Sar1p_Sec23p_Sec24p_Bet1p_Bos1p_complex Pre budding complex forming for soluble proteins, no gene assigned.
- 16 H2O + 16 ATP + YOR348C_M9 → 16 H+ + 16 phosphate + 16 ADP + YOR348C_M9_misf in the endoplasmic reticulum. YOR348C M9 ERAD misfold sec Kar2p complex, no gene assigned.
- YOR348C_M9_misf → YOR348C_M9_misf_G1 in the endoplasmic reticulum. YOR348C M9 ERAD2B, no gene assigned.
- 2 H2O + YOR348C_M9_misf_G1 → 2 D-mannose + YOR348C_M9_misf_G2 in the endoplasmic reticulum. YOR348C_M9_ER demanosylation_s_ERAD3A_sec_Mns1p_complex, no gene assigned.
- 2 H2O + YOR348C_M9_misf_G2 → 2 D-mannose + YOR348C_M9_misf_G3 in the endoplasmic reticulum. YOR348C_M9_ERNG_FL_NG_Htm1p_Pdi1P complex ER demanosylation, no gene assigned.
- YOR348C_M9_misf_G3 → YOR348C_M9_misf_G4 in the endoplasmic reticulum. YOR348C M9 GPImisfoldII, no gene assigned.
- YOR348C_M9_misf_G4 → YOR348C_M9_misf_G5 in the endoplasmic reticulum. YOR348C_M9_Survaliancecplx formation of misfoled protein_Yos9p_Hrd3p_Hrd1p_Usa1p_Der1p, no gene assigned.
- YOR348C_M9_misf → YOR348C_M9_misf2 in the endoplasmic reticulum. YOR348C M9 cycle accumulation, no gene assigned.
- 160 H2O + 160 ATP + YOR348C_M9_misf2 → 160 H+ + 160 phosphate + 160 ADP + YOR348C_M9_misfolding_acc in the endoplasmic reticulum. YOR348C M9 cycle accumulation sec acc kar2p complex, no gene assigned.
- YOR360C_peptide → YOR360C_folding in the cytoplasm. YOR360C folding into c, no gene assigned.
- YOR360C_folding → YOR360C_misfolding in the cytoplasm. YOR360C Misfolding, no gene assigned.
- YOR360C_misfolding → YOR360C_subunit in the cytoplasm. YOR360C Misfolding, no gene assigned.
- 683 H2O + 683 ATP + YOR360C_subunit → 683 H+ + 683 phosphate + 31 L-glutamate + 11 L-methionine + 25 L-alanine + 25 L-glutamine + 683 ADP + 32 L-aspartate + 13 L-glycine + 20 L-arginine + 37 L-asparagine + 41 L-serine + 11 L-cysteine + 25 L-histidine + 42 L-isoleucine + 18 L-proline + 25 L-threonine + 8 L-tryptophan + 13 L-tyrosine + 61 L-leucine + 32 L-lysine + 31 L-phenylalanine + 26 L-valine in the cytoplasm. r_YOR360C_subunit_degradation, no gene assigned.
- YOR377W_peptide → YOR377W_translocate_1 in the cytoplasm. YOR377W_Post_translation_PSTA_sec_RAC_complex, no gene assigned.
- H2O + ATP + YOR377W_translocate_1 → H+ + phosphate + ADP + YOR377W_translocate_2 in the cytoplasm. YOR377W_Post_translation_PSTA_sec_Ssa1_Ydj1_Snl1_complex, no gene assigned.
- YOR377W_translocate_2 → YOR377W_translocate_3 in the cytoplasm. YOR377W_Post_translation_PSTA_sec_SEC61SEC63C_complex, no gene assigned.
- YOR381W_peptide → YOR381W_translocate_1 in the cytoplasm. YOR381W signal peptide recognition, no gene assigned.
- YOR381W_translocate_1 → YOR381W_translocate_2 in the cytoplasm. YOR381W signal peptide recognition, no gene assigned.
- 2 H2O + 2 GTP + YOR381W_translocate_2 → H+ + 2 phosphate + 2 GDP + YOR381W_translocate_3 in the cytoplasm. Biding of YOR381W-SRPC-SRC to the translocator SEC61C SRCPC and SRC dissociation, no gene assigned.
- 2 H2O + 2 GTP + YOR381W_translocate_2 → H+ + 2 phosphate + 2 GDP + YOR381W_translocate_3 in the cytoplasm. Biding of YOR381W-SRPC-SRC to the translocator SEC61C alternative SRCPC and SRC dissociation, no gene assigned.
- 4 Glucose(3)Mannose(9)GlucoseNAc(2)-PP-dolichol + YOR381W → 4 dolichyl phosphate + YOR381W_G3M9 in the endoplasmic reticulum. YOR381W_ERNG_NG_OSTC_complex ER N-glycosylation, no gene assigned.
- 4 H2O + YOR381W_G3M9 → 4 D-glucose + YOR381W_G2M9 in the endoplasmic reticulum. YOR381W_ERNG_FLI_NG_Cwh41p_complex ER Glycan trimming I, no gene assigned.
- 4 H2O + YOR381W_G2M9 → 4 D-glucose + YOR381W_G1M9 in the endoplasmic reticulum. YOR381W_ERNG_FLII_NG_Rot2p_complex ER Glycan trimming II, no gene assigned.
- 4 H2O + YOR381W_G1M9 → 4 D-glucose + YOR381W_M9 in the endoplasmic reticulum. YOR381W_ERNG_FLIII_NG_Rot2p_complex ER Glycan trimming III, no gene assigned.
- 4 H2O + YOR381W_M9 → 4 D-mannose + YOR381W_M8 in the endoplasmic reticulum. YOR381W_ERNG_FLIV_NG_Mns1p_complex ER demanosylation I, no gene assigned.
- H2O + GTP + YOR381W_M8 → H+ + phosphate + GDP + YOR381W_M8_COP_coated in the endoplasmic reticulum. YOR381W_M8_COPII_TransM_ERGL1B_sec_Sec12p_Sar1p_Sec23p_Sec24p_Bet1p_Bos1p_complex Pre budding complex forming for soluble proteins, no gene assigned.
- 18 H2O + 18 ATP + YOR381W_M9 → 18 H+ + 18 phosphate + 18 ADP + YOR381W_M9_misf in the endoplasmic reticulum. YOR381W M9 ERAD misfold sec Kar2p complex, no gene assigned.
- YOR381W_M9_misf → YOR381W_M9_misf_G1 in the endoplasmic reticulum. YOR381W M9 ERAD2B, no gene assigned.
- 4 H2O + YOR381W_M9_misf_G1 → 4 D-mannose + YOR381W_M9_misf_G2 in the endoplasmic reticulum. YOR381W_M9_ER demanosylation_s_ERAD3A_sec_Mns1p_complex, no gene assigned.
- 4 H2O + YOR381W_M9_misf_G2 → 4 D-mannose + YOR381W_M9_misf_G3 in the endoplasmic reticulum. YOR381W_M9_ERNG_FL_NG_Htm1p_Pdi1P complex ER demanosylation, no gene assigned.
- YOR381W_M9_misf_G3 → YOR381W_M9_misf_G4 in the endoplasmic reticulum. YOR381W M9 GPImisfoldII, no gene assigned.
- YOR381W_M9_misf_G4 → YOR381W_M9_misf_G5 in the endoplasmic reticulum. YOR381W_M9_Survaliancecplx formation of misfoled protein_Yos9p_Hrd3p_Hrd1p_Usa1p_Der1p, no gene assigned.
- YOR381W_M9_misf → YOR381W_M9_misf2 in the endoplasmic reticulum. YOR381W M9 cycle accumulation, no gene assigned.
- 180 H2O + 180 ATP + YOR381W_M9_misf2 → 180 H+ + 180 phosphate + 180 ADP + YOR381W_M9_misfolding_acc in the endoplasmic reticulum. YOR381W M9 cycle accumulation sec acc kar2p complex, no gene assigned.
- YOR384W_peptide → YOR384W_translocate_1 in the cytoplasm. YOR384W signal peptide recognition, no gene assigned.
- YOR384W_translocate_1 → YOR384W_translocate_2 in the cytoplasm. YOR384W signal peptide recognition, no gene assigned.
- 2 H2O + 2 GTP + YOR384W_translocate_2 → H+ + 2 phosphate + 2 GDP + YOR384W_translocate_3 in the cytoplasm. Biding of YOR384W-SRPC-SRC to the translocator SEC61C SRCPC and SRC dissociation, no gene assigned.
- 2 H2O + 2 GTP + YOR384W_translocate_2 → H+ + 2 phosphate + 2 GDP + YOR384W_translocate_3 in the cytoplasm. Biding of YOR384W-SRPC-SRC to the translocator SEC61C alternative SRCPC and SRC dissociation, no gene assigned.
- Glucose(3)Mannose(9)GlucoseNAc(2)-PP-dolichol + YOR384W → dolichyl phosphate + YOR384W_G3M9 in the endoplasmic reticulum. YOR384W_ERNG_NG_OSTC_complex ER N-glycosylation, no gene assigned.
- H2O + YOR384W_G3M9 → D-glucose + YOR384W_G2M9 in the endoplasmic reticulum. YOR384W_ERNG_FLI_NG_Cwh41p_complex ER Glycan trimming I, no gene assigned.
- H2O + YOR384W_G2M9 → D-glucose + YOR384W_G1M9 in the endoplasmic reticulum. YOR384W_ERNG_FLII_NG_Rot2p_complex ER Glycan trimming II, no gene assigned.
- H2O + YOR384W_G1M9 → D-glucose + YOR384W_M9 in the endoplasmic reticulum. YOR384W_ERNG_FLIII_NG_Rot2p_complex ER Glycan trimming III, no gene assigned.
- H2O + YOR384W_M9 → D-mannose + YOR384W_M8 in the endoplasmic reticulum. YOR384W_ERNG_FLIV_NG_Mns1p_complex ER demanosylation I, no gene assigned.
- H2O + GTP + YOR384W_M8 → H+ + phosphate + GDP + YOR384W_M8_COP_coated in the endoplasmic reticulum. YOR384W_M8_COPII_TransM_ERGL1B_sec_Sec12p_Sar1p_Sec23p_Sec24p_Bet1p_Bos1p_complex Pre budding complex forming for soluble proteins, no gene assigned.
- 17 H2O + 17 ATP + YOR384W_M9 → 17 H+ + 17 phosphate + 17 ADP + YOR384W_M9_misf in the endoplasmic reticulum. YOR384W M9 ERAD misfold sec Kar2p complex, no gene assigned.
- YOR384W_M9_misf → YOR384W_M9_misf_G1 in the endoplasmic reticulum. YOR384W M9 ERAD2B, no gene assigned.
- H2O + YOR384W_M9_misf_G1 → D-mannose + YOR384W_M9_misf_G2 in the endoplasmic reticulum. YOR384W_M9_ER demanosylation_s_ERAD3A_sec_Mns1p_complex, no gene assigned.
- H2O + YOR384W_M9_misf_G2 → D-mannose + YOR384W_M9_misf_G3 in the endoplasmic reticulum. YOR384W_M9_ERNG_FL_NG_Htm1p_Pdi1P complex ER demanosylation, no gene assigned.
- YOR384W_M9_misf_G3 → YOR384W_M9_misf_G4 in the endoplasmic reticulum. YOR384W M9 GPImisfoldII, no gene assigned.
- YOR384W_M9_misf_G4 → YOR384W_M9_misf_G5 in the endoplasmic reticulum. YOR384W_M9_Survaliancecplx formation of misfoled protein_Yos9p_Hrd3p_Hrd1p_Usa1p_Der1p, no gene assigned.
- YOR384W_M9_misf → YOR384W_M9_misf2 in the endoplasmic reticulum. YOR384W M9 cycle accumulation, no gene assigned.
- 170 H2O + 170 ATP + YOR384W_M9_misf2 → 170 H+ + 170 phosphate + 170 ADP + YOR384W_M9_misfolding_acc in the endoplasmic reticulum. YOR384W M9 cycle accumulation sec acc kar2p complex, no gene assigned.
- YOR388C_peptide → YOR388C_folding in the cytoplasm. YOR388C folding into c, no gene assigned.
- YOR388C_folding → YOR388C_misfolding in the cytoplasm. YOR388C Misfolding, no gene assigned.
- YOR388C_misfolding → YOR388C_subunit in the cytoplasm. YOR388C Misfolding, no gene assigned.
- 488 H2O + 488 ATP + YOR388C_subunit → 488 H+ + 488 phosphate + 28 L-glutamate + 7 L-methionine + 32 L-alanine + 13 L-glutamine + 488 ADP + 24 L-aspartate + 30 L-glycine + 18 L-arginine + 22 L-asparagine + 17 L-serine + 4 L-cysteine + 9 L-histidine + 25 L-isoleucine + 12 L-proline + 18 L-threonine + 3 L-tryptophan + 16 L-tyrosine + 29 L-leucine + 29 L-lysine + 8 L-phenylalanine + 33 L-valine in the cytoplasm. r_YOR388C_subunit_degradation, no gene assigned.
- YOR391C_peptide → YOR391C_folding in the cytoplasm. YOR391C folding into c, no gene assigned.
- YOR391C_folding → YOR391C_misfolding in the cytoplasm. YOR391C Misfolding, no gene assigned.
- YOR391C_misfolding → YOR391C_subunit in the cytoplasm. YOR391C Misfolding, no gene assigned.
- 308 H2O + 308 ATP + YOR391C_subunit → 308 H+ + 308 phosphate + 12 L-glutamate + 3 L-methionine + 23 L-alanine + L-glutamine + 308 ADP + 15 L-aspartate + 22 L-glycine + 8 L-arginine + 12 L-asparagine + 15 L-serine + L-cysteine + 6 L-histidine + 18 L-isoleucine + 9 L-proline + 16 L-threonine + 2 L-tryptophan + 10 L-tyrosine + 18 L-leucine + 19 L-lysine + 15 L-phenylalanine + 13 L-valine in the cytoplasm. r_YOR391C_subunit_degradation, no gene assigned.
- YOR393W_peptide → YOR393W_folding in the cytoplasm. YOR393W folding into c, no gene assigned.
- YOR393W_folding → YOR393W_misfolding in the cytoplasm. YOR393W Misfolding, no gene assigned.
- YOR393W_misfolding → YOR393W_subunit in the cytoplasm. YOR393W Misfolding, no gene assigned.
- 568 H2O + 568 ATP + YOR393W_subunit → 568 H+ + 568 phosphate + 32 L-glutamate + 9 L-methionine + 46 L-alanine + 11 L-glutamine + 568 ADP + 26 L-aspartate + 38 L-glycine + 17 L-arginine + 21 L-asparagine + 32 L-serine + 7 L-cysteine + 10 L-histidine + 33 L-isoleucine + 16 L-proline + 19 L-threonine + 5 L-tryptophan + 14 L-tyrosine + 37 L-leucine + 25 L-lysine + 12 L-phenylalanine + 28 L-valine in the cytoplasm. r_YOR393W_subunit_degradation, no gene assigned.
- YPL023C_peptide → YPL023C_folding in the cytoplasm. YPL023C folding into c, no gene assigned.
- YPL023C_folding → YPL023C_misfolding in the cytoplasm. YPL023C Misfolding, no gene assigned.
- YPL023C_misfolding → YPL023C_subunit in the cytoplasm. YPL023C Misfolding, no gene assigned.
- 854 H2O + 854 ATP + YPL023C_subunit → 854 H+ + 854 phosphate + 52 L-glutamate + 11 L-methionine + 46 L-alanine + 20 L-glutamine + 854 ADP + 42 L-aspartate + 43 L-glycine + 32 L-arginine + 24 L-asparagine + 54 L-serine + 6 L-cysteine + 17 L-histidine + 49 L-isoleucine + 33 L-proline + 36 L-threonine + 12 L-tryptophan + 22 L-tyrosine + 64 L-leucine + 37 L-lysine + 30 L-phenylalanine + 28 L-valine in the cytoplasm. r_YPL023C_subunit_degradation, no gene assigned.
- YPL028W_peptide → YPL028W_folding in the cytoplasm. YPL028W folding into c, no gene assigned.
- YPL028W_folding → YPL028W_misfolding in the cytoplasm. YPL028W Misfolding, no gene assigned.
- YPL028W_misfolding → YPL028W_subunit in the cytoplasm. YPL028W Misfolding, no gene assigned.
- 517 H2O + 517 ATP + YPL028W_subunit → 517 H+ + 517 phosphate + 22 L-glutamate + 6 L-methionine + 53 L-alanine + 16 L-glutamine + 517 ADP + 19 L-aspartate + 38 L-glycine + 11 L-arginine + 19 L-asparagine + 27 L-serine + 6 L-cysteine + 6 L-histidine + 25 L-isoleucine + 15 L-proline + 16 L-threonine + 3 L-tryptophan + 7 L-tyrosine + 29 L-leucine + 30 L-lysine + 12 L-phenylalanine + 39 L-valine in the cytoplasm. r_YPL028W_subunit_degradation, no gene assigned.
- YPL036W_peptide → YPL036W_translocate_1 in the cytoplasm. YPL036W_Post_translation_PSTA_sec_RAC_complex, no gene assigned.
- H2O + ATP + YPL036W_translocate_1 → H+ + phosphate + ADP + YPL036W_translocate_2 in the cytoplasm. YPL036W_Post_translation_PSTA_sec_Ssa1_Ydj1_Snl1_complex, no gene assigned.
- YPL036W_translocate_2 → YPL036W_translocate_3 in the cytoplasm. YPL036W_Post_translation_PSTA_sec_SEC61SEC63C_complex, no gene assigned.
- YPL053C_peptide → YPL053C_translocate_1 in the cytoplasm. YPL053C signal peptide recognition, no gene assigned.
- YPL053C_translocate_1 → YPL053C_translocate_2 in the cytoplasm. YPL053C signal peptide recognition, no gene assigned.
- 2 H2O + 2 GTP + YPL053C_translocate_2 → H+ + 2 phosphate + 2 GDP + YPL053C_translocate_3 in the cytoplasm. Biding of YPL053C-SRPC-SRC to the translocator SEC61C SRCPC and SRC dissociation, no gene assigned.
- 2 H2O + 2 GTP + YPL053C_translocate_2 → H+ + 2 phosphate + 2 GDP + YPL053C_translocate_3 in the cytoplasm. Biding of YPL053C-SRPC-SRC to the translocator SEC61C alternative SRCPC and SRC dissociation, no gene assigned.
- 2 Glucose(3)Mannose(9)GlucoseNAc(2)-PP-dolichol + YPL053C → 2 dolichyl phosphate + YPL053C_G3M9 in the endoplasmic reticulum. YPL053C_ERNG_NG_OSTC_complex ER N-glycosylation, no gene assigned.
- 2 H2O + YPL053C_G3M9 → 2 D-glucose + YPL053C_G2M9 in the endoplasmic reticulum. YPL053C_ERNG_FLI_NG_Cwh41p_complex ER Glycan trimming I, no gene assigned.
- 2 H2O + YPL053C_G2M9 → 2 D-glucose + YPL053C_G1M9 in the endoplasmic reticulum. YPL053C_ERNG_FLII_NG_Rot2p_complex ER Glycan trimming II, no gene assigned.
- 2 H2O + YPL053C_G1M9 → 2 D-glucose + YPL053C_M9 in the endoplasmic reticulum. YPL053C_ERNG_FLIII_NG_Rot2p_complex ER Glycan trimming III, no gene assigned.
- 2 H2O + YPL053C_M9 → 2 D-mannose + YPL053C_M8 in the endoplasmic reticulum. YPL053C_ERNG_FLIV_NG_Mns1p_complex ER demanosylation I, no gene assigned.
- H2O + GTP + YPL053C_M8 → H+ + phosphate + GDP + YPL053C_M8_COP_coated in the endoplasmic reticulum. YPL053C_M8_COPII_TransM_ERGL1B_sec_Sec12p_Sar1p_Sec23p_Sec24p_Bet1p_Bos1p_complex Pre budding complex forming for soluble proteins, no gene assigned.
- 11 H2O + 11 ATP + YPL053C_M9 → 11 H+ + 11 phosphate + 11 ADP + YPL053C_M9_misf in the endoplasmic reticulum. YPL053C M9 ERAD misfold sec Kar2p complex, no gene assigned.
- YPL053C_M9_misf → YPL053C_M9_misf_G1 in the endoplasmic reticulum. YPL053C M9 ERAD2B, no gene assigned.
- 2 H2O + YPL053C_M9_misf_G1 → 2 D-mannose + YPL053C_M9_misf_G2 in the endoplasmic reticulum. YPL053C_M9_ER demanosylation_s_ERAD3A_sec_Mns1p_complex, no gene assigned.
- 2 H2O + YPL053C_M9_misf_G2 → 2 D-mannose + YPL053C_M9_misf_G3 in the endoplasmic reticulum. YPL053C_M9_ERNG_FL_NG_Htm1p_Pdi1P complex ER demanosylation, no gene assigned.
- YPL053C_M9_misf_G3 → YPL053C_M9_misf_G4 in the endoplasmic reticulum. YPL053C M9 GPImisfoldII, no gene assigned.
- YPL053C_M9_misf_G4 → YPL053C_M9_misf_G5 in the endoplasmic reticulum. YPL053C_M9_Survaliancecplx formation of misfoled protein_Yos9p_Hrd3p_Hrd1p_Usa1p_Der1p, no gene assigned.
- YPL053C_M9_misf → YPL053C_M9_misf2 in the endoplasmic reticulum. YPL053C M9 cycle accumulation, no gene assigned.
- 110 H2O + 110 ATP + YPL053C_M9_misf2 → 110 H+ + 110 phosphate + 110 ADP + YPL053C_M9_misfolding_acc in the endoplasmic reticulum. YPL053C M9 cycle accumulation sec acc kar2p complex, no gene assigned.
- YPL057C_peptide → YPL057C_translocate_1 in the cytoplasm. YPL057C signal peptide recognition, no gene assigned.
- YPL057C_translocate_1 → YPL057C_translocate_2 in the cytoplasm. YPL057C signal peptide recognition, no gene assigned.
- 2 H2O + 2 GTP + YPL057C_translocate_2 → H+ + 2 phosphate + 2 GDP + YPL057C_translocate_3 in the cytoplasm. Biding of YPL057C-SRPC-SRC to the translocator SEC61C SRCPC and SRC dissociation, no gene assigned.
- 2 H2O + 2 GTP + YPL057C_translocate_2 → H+ + 2 phosphate + 2 GDP + YPL057C_translocate_3 in the cytoplasm. Biding of YPL057C-SRPC-SRC to the translocator SEC61C alternative SRCPC and SRC dissociation, no gene assigned.
- YPL060W_peptide → YPL060W_translocate_1 in the cytoplasm. YPL060W_Post_translation_PSTA_sec_RAC_complex, no gene assigned.
- H2O + ATP + YPL060W_translocate_1 → H+ + phosphate + ADP + YPL060W_translocate_2 in the cytoplasm. YPL060W_Post_translation_PSTA_sec_Ssa1_Ydj1_Snl1_complex, no gene assigned.
- YPL060W_translocate_2 → YPL060W_translocate_3 in the cytoplasm. YPL060W_Post_translation_PSTA_sec_SEC61SEC63C_complex, no gene assigned.
- Glucose(3)Mannose(9)GlucoseNAc(2)-PP-dolichol + YPL060W → dolichyl phosphate + YPL060W_G3M9 in the endoplasmic reticulum. YPL060W_ERNG_NG_OSTC_complex ER N-glycosylation, no gene assigned.
- H2O + YPL060W_G3M9 → D-glucose + YPL060W_G2M9 in the endoplasmic reticulum. YPL060W_ERNG_FLI_NG_Cwh41p_complex ER Glycan trimming I, no gene assigned.
- H2O + YPL060W_G2M9 → D-glucose + YPL060W_G1M9 in the endoplasmic reticulum. YPL060W_ERNG_FLII_NG_Rot2p_complex ER Glycan trimming II, no gene assigned.
- H2O + YPL060W_G1M9 → D-glucose + YPL060W_M9 in the endoplasmic reticulum. YPL060W_ERNG_FLIII_NG_Rot2p_complex ER Glycan trimming III, no gene assigned.
- H2O + YPL060W_M9 → D-mannose + YPL060W_M8 in the endoplasmic reticulum. YPL060W_ERNG_FLIV_NG_Mns1p_complex ER demanosylation I, no gene assigned.
- H2O + GTP + YPL060W_M8 → H+ + phosphate + GDP + YPL060W_M8_COP_coated in the endoplasmic reticulum. YPL060W_M8_COPII_TransM_ERGL1B_sec_Sec12p_Sar1p_Sec23p_Sec24p_Bet1p_Bos1p_complex Pre budding complex forming for soluble proteins, no gene assigned.
- 10 H2O + 10 ATP + YPL060W_M9 → 10 H+ + 10 phosphate + 10 ADP + YPL060W_M9_misf in the endoplasmic reticulum. YPL060W M9 ERAD misfold sec Kar2p complex, no gene assigned.
- YPL060W_M9_misf → YPL060W_M9_misf_G1 in the endoplasmic reticulum. YPL060W M9 ERAD2B, no gene assigned.
- H2O + YPL060W_M9_misf_G1 → D-mannose + YPL060W_M9_misf_G2 in the endoplasmic reticulum. YPL060W_M9_ER demanosylation_s_ERAD3A_sec_Mns1p_complex, no gene assigned.
- H2O + YPL060W_M9_misf_G2 → D-mannose + YPL060W_M9_misf_G3 in the endoplasmic reticulum. YPL060W_M9_ERNG_FL_NG_Htm1p_Pdi1P complex ER demanosylation, no gene assigned.
- YPL060W_M9_misf_G3 → YPL060W_M9_misf_G4 in the endoplasmic reticulum. YPL060W M9 GPImisfoldII, no gene assigned.
- YPL060W_M9_misf_G4 → YPL060W_M9_misf_G5 in the endoplasmic reticulum. YPL060W_M9_Survaliancecplx formation of misfoled protein_Yos9p_Hrd3p_Hrd1p_Usa1p_Der1p, no gene assigned.
- YPL060W_M9_misf → YPL060W_M9_misf2 in the endoplasmic reticulum. YPL060W M9 cycle accumulation, no gene assigned.
- 100 H2O + 100 ATP + YPL060W_M9_misf2 → 100 H+ + 100 phosphate + 100 ADP + YPL060W_M9_misfolding_acc in the endoplasmic reticulum. YPL060W M9 cycle accumulation sec acc kar2p complex, no gene assigned.
- YPL061W_peptide → YPL061W_folding in the cytoplasm. YPL061W folding into c, no gene assigned.
- YPL061W_folding → YPL061W_misfolding in the cytoplasm. YPL061W Misfolding, no gene assigned.
- YPL061W_misfolding → YPL061W_subunit in the cytoplasm. YPL061W Misfolding, no gene assigned.
- 650 H2O + 650 ATP + YPL061W_subunit → 650 H+ + 650 phosphate + 36 L-glutamate + 12 L-methionine + 44 L-alanine + 11 L-glutamine + 650 ADP + 27 L-aspartate + 45 L-glycine + 17 L-arginine + 27 L-asparagine + 24 L-serine + 7 L-cysteine + 4 L-histidine + 35 L-isoleucine + 21 L-proline + 37 L-threonine + 4 L-tryptophan + 16 L-tyrosine + 38 L-leucine + 37 L-lysine + 21 L-phenylalanine + 38 L-valine in the cytoplasm. r_YPL061W_subunit_degradation, no gene assigned.
- YPL069C_peptide → YPL069C_folding in the cytoplasm. YPL069C folding into c, no gene assigned.
- YPL069C_folding → YPL069C_misfolding in the cytoplasm. YPL069C Misfolding, no gene assigned.
- YPL069C_misfolding → YPL069C_subunit in the cytoplasm. YPL069C Misfolding, no gene assigned.
- 435 H2O + 435 ATP + YPL069C_subunit → 435 H+ + 435 phosphate + 20 L-glutamate + 11 L-methionine + 11 L-alanine + 15 L-glutamine + 435 ADP + 20 L-aspartate + 12 L-glycine + 12 L-arginine + 29 L-asparagine + 22 L-serine + 13 L-histidine + 33 L-isoleucine + 13 L-proline + 19 L-threonine + 2 L-tryptophan + 11 L-tyrosine + 51 L-leucine + 18 L-lysine + 13 L-phenylalanine + 11 L-valine in the cytoplasm. r_YPL069C_subunit_degradation, no gene assigned.
- YPL076W_peptide → YPL076W_translocate_1 in the cytoplasm. YPL076W signal peptide recognition, no gene assigned.
- YPL076W_translocate_1 → YPL076W_translocate_2 in the cytoplasm. YPL076W signal peptide recognition, no gene assigned.
- 2 H2O + 2 GTP + YPL076W_translocate_2 → H+ + 2 phosphate + 2 GDP + YPL076W_translocate_3 in the cytoplasm. Biding of YPL076W-SRPC-SRC to the translocator SEC61C SRCPC and SRC dissociation, no gene assigned.
- 2 H2O + 2 GTP + YPL076W_translocate_2 → H+ + 2 phosphate + 2 GDP + YPL076W_translocate_3 in the cytoplasm. Biding of YPL076W-SRPC-SRC to the translocator SEC61C alternative SRCPC and SRC dissociation, no gene assigned.
- YPL087W_peptide → YPL087W_translocate_1 in the cytoplasm. YPL087W_Post_translation_PSTA_sec_RAC_complex, no gene assigned.
- H2O + ATP + YPL087W_translocate_1 → H+ + phosphate + ADP + YPL087W_translocate_2 in the cytoplasm. YPL087W_Post_translation_PSTA_sec_Ssa1_Ydj1_Snl1_complex, no gene assigned.
- YPL087W_translocate_2 → YPL087W_translocate_3 in the cytoplasm. YPL087W_Post_translation_PSTA_sec_SEC61SEC63C_complex, no gene assigned.
- YPL088W_peptide → YPL088W_folding in the cytoplasm. YPL088W folding into c, no gene assigned.
- YPL088W_folding → YPL088W_misfolding in the cytoplasm. YPL088W Misfolding, no gene assigned.
- YPL088W_misfolding → YPL088W_subunit in the cytoplasm. YPL088W Misfolding, no gene assigned.
- 444 H2O + 444 ATP + YPL088W_subunit → 444 H+ + 444 phosphate + 29 L-glutamate + 11 L-methionine + 17 L-alanine + 12 L-glutamine + 444 ADP + 18 L-aspartate + 16 L-glycine + 19 L-arginine + 14 L-asparagine + 22 L-serine + 4 L-cysteine + 11 L-histidine + 27 L-isoleucine + 11 L-proline + 18 L-threonine + 5 L-tryptophan + 14 L-tyrosine + 35 L-leucine + 27 L-lysine + 13 L-phenylalanine + 20 L-valine in the cytoplasm. r_YPL088W_subunit_degradation, no gene assigned.
- YPL091W_peptide → YPL091W_translocate_1 in the cytoplasm. YPL091W_Post_translation_PSTA_sec_RAC_complex, no gene assigned.
- H2O + ATP + YPL091W_translocate_1 → H+ + phosphate + ADP + YPL091W_translocate_2 in the cytoplasm. YPL091W_Post_translation_PSTA_sec_Ssa1_Ydj1_Snl1_complex, no gene assigned.
- YPL091W_translocate_2 → YPL091W_translocate_3 in the cytoplasm. YPL091W_Post_translation_PSTA_sec_SEC61SEC63C_complex, no gene assigned.
- YPL092W_peptide → YPL092W_translocate_1 in the cytoplasm. YPL092W signal peptide recognition, no gene assigned.
- YPL092W_translocate_1 → YPL092W_translocate_2 in the cytoplasm. YPL092W signal peptide recognition, no gene assigned.
- 2 H2O + 2 GTP + YPL092W_translocate_2 → H+ + 2 phosphate + 2 GDP + YPL092W_translocate_3 in the cytoplasm. Biding of YPL092W-SRPC-SRC to the translocator SEC61C SRCPC and SRC dissociation, no gene assigned.
- 2 H2O + 2 GTP + YPL092W_translocate_2 → H+ + 2 phosphate + 2 GDP + YPL092W_translocate_3 in the cytoplasm. Biding of YPL092W-SRPC-SRC to the translocator SEC61C alternative SRCPC and SRC dissociation, no gene assigned.
- YPL096C_A_peptide → YPL096C_A_translocate_1 in the cytoplasm. YPL096C_A signal peptide recognition, no gene assigned.
- YPL096C_A_translocate_1 → YPL096C_A_translocate_2 in the cytoplasm. YPL096C_A signal peptide recognition, no gene assigned.
- 2 H2O + 2 GTP + YPL096C_A_translocate_2 → H+ + 2 phosphate + 2 GDP + YPL096C_A_translocate_3 in the cytoplasm. Biding of YPL096C_A-SRPC-SRC to the translocator SEC61C SRCPC and SRC dissociation, no gene assigned.
- 2 H2O + 2 GTP + YPL096C_A_translocate_2 → H+ + 2 phosphate + 2 GDP + YPL096C_A_translocate_3 in the cytoplasm. Biding of YPL096C_A-SRPC-SRC to the translocator SEC61C alternative SRCPC and SRC dissociation, no gene assigned.
- YPL110C_peptide → YPL110C_folding in the cytoplasm. YPL110C folding into c, no gene assigned.
- YPL110C_folding → YPL110C_misfolding in the cytoplasm. YPL110C Misfolding, no gene assigned.
- YPL110C_misfolding → YPL110C_subunit in the cytoplasm. YPL110C Misfolding, no gene assigned.
- 1589 H2O + 1589 ATP + YPL110C_subunit → 1589 H+ + 1589 phosphate + 82 L-glutamate + 24 L-methionine + 74 L-alanine + 35 L-glutamine + 1589 ADP + 73 L-aspartate + 58 L-glycine + 55 L-arginine + 88 L-asparagine + 102 L-serine + 14 L-cysteine + 37 L-histidine + 88 L-isoleucine + 44 L-proline + 64 L-threonine + 13 L-tryptophan + 33 L-tyrosine + 136 L-leucine + 87 L-lysine + 47 L-phenylalanine + 70 L-valine in the cytoplasm. r_YPL110C_subunit_degradation, no gene assigned.
- YPL117C_peptide → YPL117C_folding in the cytoplasm. YPL117C folding into c, no gene assigned.
- YPL117C_folding → YPL117C_misfolding in the cytoplasm. YPL117C Misfolding, no gene assigned.
- YPL117C_misfolding → YPL117C_subunit in the cytoplasm. YPL117C Misfolding, no gene assigned.
- 374 H2O + 374 ATP + YPL117C_subunit → 374 H+ + 374 phosphate + 28 L-glutamate + 8 L-methionine + 13 L-alanine + 10 L-glutamine + 374 ADP + 21 L-aspartate + 13 L-glycine + 10 L-arginine + 22 L-asparagine + 14 L-serine + 7 L-cysteine + 10 L-histidine + 20 L-isoleucine + 14 L-proline + 16 L-threonine + 7 L-tryptophan + 6 L-tyrosine + 26 L-leucine + 19 L-lysine + 14 L-phenylalanine + 11 L-valine in the cytoplasm. r_YPL117C_subunit_degradation, no gene assigned.
- YPL147W_peptide → YPL147W_translocate_1 in the cytoplasm. YPL147W_Post_translation_PSTA_sec_RAC_complex, no gene assigned.
- H2O + ATP + YPL147W_translocate_1 → H+ + phosphate + ADP + YPL147W_translocate_2 in the cytoplasm. YPL147W_Post_translation_PSTA_sec_Ssa1_Ydj1_Snl1_complex, no gene assigned.
- YPL147W_translocate_2 → YPL147W_translocate_3 in the cytoplasm. YPL147W_Post_translation_PSTA_sec_SEC61SEC63C_complex, no gene assigned.
- 3 Glucose(3)Mannose(9)GlucoseNAc(2)-PP-dolichol + YPL147W → 3 dolichyl phosphate + YPL147W_G3M9 in the endoplasmic reticulum. YPL147W_ERNG_NG_OSTC_complex ER N-glycosylation, no gene assigned.
- 3 H2O + YPL147W_G3M9 → 3 D-glucose + YPL147W_G2M9 in the endoplasmic reticulum. YPL147W_ERNG_FLI_NG_Cwh41p_complex ER Glycan trimming I, no gene assigned.
- 3 H2O + YPL147W_G2M9 → 3 D-glucose + YPL147W_G1M9 in the endoplasmic reticulum. YPL147W_ERNG_FLII_NG_Rot2p_complex ER Glycan trimming II, no gene assigned.
- 3 H2O + YPL147W_G1M9 → 3 D-glucose + YPL147W_M9 in the endoplasmic reticulum. YPL147W_ERNG_FLIII_NG_Rot2p_complex ER Glycan trimming III, no gene assigned.
- 3 H2O + YPL147W_M9 → 3 D-mannose + YPL147W_M8 in the endoplasmic reticulum. YPL147W_ERNG_FLIV_NG_Mns1p_complex ER demanosylation I, no gene assigned.
- H2O + GTP + YPL147W_M8 → H+ + phosphate + GDP + YPL147W_M8_COP_coated in the endoplasmic reticulum. YPL147W_M8_COPII_TransM_ERGL1B_sec_Sec12p_Sar1p_Sec23p_Sec24p_Bet1p_Bos1p_complex Pre budding complex forming for soluble proteins, no gene assigned.
- 22 H2O + 22 ATP + YPL147W_M9 → 22 H+ + 22 phosphate + 22 ADP + YPL147W_M9_misf in the endoplasmic reticulum. YPL147W M9 ERAD misfold sec Kar2p complex, no gene assigned.
- YPL147W_M9_misf → YPL147W_M9_misf_G1 in the endoplasmic reticulum. YPL147W M9 ERAD2B, no gene assigned.
- 3 H2O + YPL147W_M9_misf_G1 → 3 D-mannose + YPL147W_M9_misf_G2 in the endoplasmic reticulum. YPL147W_M9_ER demanosylation_s_ERAD3A_sec_Mns1p_complex, no gene assigned.
- 3 H2O + YPL147W_M9_misf_G2 → 3 D-mannose + YPL147W_M9_misf_G3 in the endoplasmic reticulum. YPL147W_M9_ERNG_FL_NG_Htm1p_Pdi1P complex ER demanosylation, no gene assigned.
- YPL147W_M9_misf_G3 → YPL147W_M9_misf_G4 in the endoplasmic reticulum. YPL147W M9 GPImisfoldII, no gene assigned.
- YPL147W_M9_misf_G4 → YPL147W_M9_misf_G5 in the endoplasmic reticulum. YPL147W_M9_Survaliancecplx formation of misfoled protein_Yos9p_Hrd3p_Hrd1p_Usa1p_Der1p, no gene assigned.
- YPL147W_M9_misf → YPL147W_M9_misf2 in the endoplasmic reticulum. YPL147W M9 cycle accumulation, no gene assigned.
- 220 H2O + 220 ATP + YPL147W_M9_misf2 → 220 H+ + 220 phosphate + 220 ADP + YPL147W_M9_misfolding_acc in the endoplasmic reticulum. YPL147W M9 cycle accumulation sec acc kar2p complex, no gene assigned.
- YPL160W_peptide → YPL160W_folding in the cytoplasm. YPL160W folding into c, no gene assigned.
- YPL160W_folding → YPL160W_misfolding in the cytoplasm. YPL160W Misfolding, no gene assigned.
- YPL160W_misfolding → YPL160W_subunit in the cytoplasm. YPL160W Misfolding, no gene assigned.
- 1417 H2O + 1417 ATP + YPL160W_subunit → 1417 H+ + 1417 phosphate + 99 L-glutamate + 28 L-methionine + 97 L-alanine + 37 L-glutamine + 1417 ADP + 64 L-aspartate + 60 L-glycine + 41 L-arginine + 39 L-asparagine + 56 L-serine + 13 L-cysteine + 20 L-histidine + 74 L-isoleucine + 52 L-proline + 57 L-threonine + 13 L-tryptophan + 52 L-tyrosine + 77 L-leucine + 100 L-lysine + 59 L-phenylalanine + 53 L-valine in the cytoplasm. r_YPL160W_subunit_degradation, no gene assigned.
- YPL175W_peptide → YPL175W_translocate_1 in the cytoplasm. YPL175W_Post_translation_PSTB_sec_Sgt2_Get4_Get5_complex, no gene assigned.
- H2O + ATP + YPL175W_translocate_1 → H+ + phosphate + ADP + YPL175W_translocate_2 in the cytoplasm. YPL175W_Post_translation_PSTB_sec_Get3_complex, no gene assigned.
- YPL189W_peptide → YPL189W_translocate_1 in the cytoplasm. YPL189W signal peptide recognition, no gene assigned.
- YPL189W_translocate_1 → YPL189W_translocate_2 in the cytoplasm. YPL189W signal peptide recognition, no gene assigned.
- 2 H2O + 2 GTP + YPL189W_translocate_2 → H+ + 2 phosphate + 2 GDP + YPL189W_translocate_3 in the cytoplasm. Biding of YPL189W-SRPC-SRC to the translocator SEC61C SRCPC and SRC dissociation, no gene assigned.
- 2 H2O + 2 GTP + YPL189W_translocate_2 → H+ + 2 phosphate + 2 GDP + YPL189W_translocate_3 in the cytoplasm. Biding of YPL189W-SRPC-SRC to the translocator SEC61C alternative SRCPC and SRC dissociation, no gene assigned.
- YPL214C_peptide → YPL214C_folding in the cytoplasm. YPL214C folding into c, no gene assigned.
- YPL214C_folding → YPL214C_misfolding in the cytoplasm. YPL214C Misfolding, no gene assigned.
- YPL214C_misfolding → YPL214C_subunit in the cytoplasm. YPL214C Misfolding, no gene assigned.
- 702 H2O + 702 ATP + YPL214C_subunit → 702 H+ + 702 phosphate + 29 L-glutamate + 13 L-methionine + 42 L-alanine + 17 L-glutamine + 702 ADP + 28 L-aspartate + 44 L-glycine + 16 L-arginine + 27 L-asparagine + 41 L-serine + 15 L-cysteine + 7 L-histidine + 38 L-isoleucine + 25 L-proline + 39 L-threonine + 4 L-tryptophan + 12 L-tyrosine + 51 L-leucine + 34 L-lysine + 17 L-phenylalanine + 42 L-valine in the cytoplasm. r_YPL214C_subunit_degradation, no gene assigned.
- YPL221W_peptide → YPL221W_translocate_1 in the cytoplasm. YPL221W signal peptide recognition, no gene assigned.
- YPL221W_translocate_1 → YPL221W_translocate_2 in the cytoplasm. YPL221W signal peptide recognition, no gene assigned.
- 2 H2O + 2 GTP + YPL221W_translocate_2 → H+ + 2 phosphate + 2 GDP + YPL221W_translocate_3 in the cytoplasm. Biding of YPL221W-SRPC-SRC to the translocator SEC61C SRCPC and SRC dissociation, no gene assigned.
- 2 H2O + 2 GTP + YPL221W_translocate_2 → H+ + 2 phosphate + 2 GDP + YPL221W_translocate_3 in the cytoplasm. Biding of YPL221W-SRPC-SRC to the translocator SEC61C alternative SRCPC and SRC dissociation, no gene assigned.
- 2 Glucose(3)Mannose(9)GlucoseNAc(2)-PP-dolichol + YPL221W → 2 dolichyl phosphate + YPL221W_G3M9 in the endoplasmic reticulum. YPL221W_ERNG_NG_OSTC_complex ER N-glycosylation, no gene assigned.
- 2 H2O + YPL221W_G3M9 → 2 D-glucose + YPL221W_G2M9 in the endoplasmic reticulum. YPL221W_ERNG_FLI_NG_Cwh41p_complex ER Glycan trimming I, no gene assigned.
- 2 H2O + YPL221W_G2M9 → 2 D-glucose + YPL221W_G1M9 in the endoplasmic reticulum. YPL221W_ERNG_FLII_NG_Rot2p_complex ER Glycan trimming II, no gene assigned.
- 2 H2O + YPL221W_G1M9 → 2 D-glucose + YPL221W_M9 in the endoplasmic reticulum. YPL221W_ERNG_FLIII_NG_Rot2p_complex ER Glycan trimming III, no gene assigned.
- 2 H2O + YPL221W_M9 → 2 D-mannose + YPL221W_M8 in the endoplasmic reticulum. YPL221W_ERNG_FLIV_NG_Mns1p_complex ER demanosylation I, no gene assigned.
- H2O + GTP + YPL221W_M8 → H+ + phosphate + GDP + YPL221W_M8_COP_coated in the endoplasmic reticulum. YPL221W_M8_COPII_TransM_ERGL1B_sec_Sec12p_Sar1p_Sec23p_Sec24p_Bet1p_Bos1p_complex Pre budding complex forming for soluble proteins, no gene assigned.
- 20 H2O + 20 ATP + YPL221W_M9 → 20 H+ + 20 phosphate + 20 ADP + YPL221W_M9_misf in the endoplasmic reticulum. YPL221W M9 ERAD misfold sec Kar2p complex, no gene assigned.
- YPL221W_M9_misf → YPL221W_M9_misf_G1 in the endoplasmic reticulum. YPL221W M9 ERAD2B, no gene assigned.
- 2 H2O + YPL221W_M9_misf_G1 → 2 D-mannose + YPL221W_M9_misf_G2 in the endoplasmic reticulum. YPL221W_M9_ER demanosylation_s_ERAD3A_sec_Mns1p_complex, no gene assigned.
- 2 H2O + YPL221W_M9_misf_G2 → 2 D-mannose + YPL221W_M9_misf_G3 in the endoplasmic reticulum. YPL221W_M9_ERNG_FL_NG_Htm1p_Pdi1P complex ER demanosylation, no gene assigned.